A KEGG organism pathway
Organism: Scardovia inopinata (Prokaryotes > Bacteria > Actinomycetota > Scardovia)
Genes are placed on KEGG's reference pathway by orthology. The organism may not use every step.

Reactions
  Hydrogen sulfide => L-Cysteine. O-Acetyl-L-serine + Hydrogen sulfide <=> L-Cysteine + Acetate (R00897, EC 2.5.1.47). Catalysed by cysteine synthase: SCIP_1406.

This pathway is Sulfur cycle - Scardovia inopinata.
KEGG pathway sij01320
Class: Pathway map

Sulfur is one of the six most common chemical elements CHNOPS that constitute living organisms. This map shows a biogeochemical cycle of sulfur compounds and how different microorganisms are responsible for chemical transformations under different environments including atmospheric, hydrospheric and lithospheric environments. Details of chemical reactions and responsible enzymes are shown in map00920 for Sulfur metabolism. Here chemical transformations are represented by KEGG modules, including sulfur reduction from elemental sulfur to hydrogen sulfide by sulfur-reducing bacteria and archaea, sulfide oxidation from hydrogen sulfide to elemental sulfur by sulfur-oxidizing phototrophs, sulfur oxidataion from thiosulfate to sulfate by sulfur-oxidizing chemotrophs, dissimilatory sulfate reduction by sulfate-reducing bacteria and archaea, and assimilatory sulfate reduction by both prokaryotes and eukaryotes excluding animals.

Modules complete in this genome
  Cysteine biosynthesis, serine => cysteine (M00021)
